Pathway: Biosynthesis of cofactors - Escherichia coli O6:K15:H31 536 (UPEC) (part 2 of 2)
KEGG pathway ecp01240
Organism: Escherichia coli O6:K15:H31 536 (UPEC) (Prokaryotes > Bacteria > Enterobacteria > Escherichia)
Derived from the reference map by orthology, which does not show that the pathway is active here.

De novo pyrimidine biosynthesis, glutamine (+ PRPP) => UMP (module M00051, complete in this genome)
Step 6: Orotidine 5'-phosphate => UMP. Orotidine 5'-phosphate <=> UMP + CO2 (R00965, EC 4.1.1.23). Catalysed by orotidine-5'-phosphate decarboxylase: ECP_1334.

Pyrimidine ribonucleotide biosynthesis, UMP => UDP/UTP,CDP/CTP (module M00052, complete in this genome)
Step 1: UMP <=> UDP. ATP + UMP <=> ADP + UDP (R00158, EC 2.7.4.22). Catalysed by uridylate kinase: ECP_0179.
Step 2: UDP <=> UTP. ATP + UDP <=> ADP + UTP (R00156, EC 2.7.4.6). Catalysed by nucleoside-diphosphate kinase: ECP_2523.
Step 3: UTP => CTP. ATP + UTP + Ammonia <=> ADP + Orthophosphate + CTP (R00571, EC 6.3.4.2). Catalysed by CTP synthase: ECP_2761. Alternatively: ATP + UTP + L-Glutamine + H2O <=> ADP + Orthophosphate + CTP + L-Glutamate (R00573, EC 6.3.4.2). Catalysed by CTP synthase: ECP_2761.
Step 4: CTP <=> CDP. ATP + CDP <=> ADP + CTP (R00570, EC 2.7.4.6). Catalysed by nucleoside-diphosphate kinase: ECP_2523.

NAD biosynthesis, aspartate => quinolinate => NAD (module M00115, complete in this genome)
Step 1: L-Aspartate => Iminoaspartate. L-Aspartate + Oxygen <=> Iminoaspartate + Hydrogen peroxide (R00481, EC 1.4.3.16). Catalysed by L-aspartate oxidase: ECP_2576.
Step 2: Iminoaspartate => Quinolinate. Quinolinate + 2 H2O + Orthophosphate <=> Iminoaspartate + Glycerone phosphate (R04292, EC 2.5.1.72). Catalysed by quinolinate synthase: ECP_0761.
Step 3: Quinolinate => Nicotinate D-ribonucleotide. Nicotinate D-ribonucleotide + Diphosphate + CO2 <=> Quinolinate + 5-Phospho-alpha-D-ribose 1-diphosphate (R03348, EC 2.4.2.19). Catalysed by nicotinate-nucleotide pyrophosphorylase (carboxylating): ECP_0109.
Step 4: Nicotinate D-ribonucleotide => Deamino-NAD+. ATP + Nicotinate D-ribonucleotide <=> Diphosphate + Deamino-NAD+ (R03005, EC 2.7.7.18). Catalysed by nicotinate-nucleotide adenylyltransferase: ECP_0669.
Step 5: Deamino-NAD+ => NAD+. ATP + Deamino-NAD+ + Ammonia <=> AMP + Diphosphate + NAD+ (R00189, EC 6.3.1.5). Catalysed by NAD+ synthase: ECP_1686.

Pantothenate biosynthesis, valine/L-aspartate => pantothenate (module M00119, complete in this genome)
Step 1: L-Valine <=> 3-Methyl-2-oxobutanoic acid. L-Valine + 2-Oxoglutarate <=> 3-Methyl-2-oxobutanoic acid + L-Glutamate (R01214, EC 2.6.1.42). Catalysed by branched-chain amino acid aminotransferase: ECP_3963.
Step 2: 3-Methyl-2-oxobutanoic acid => 2-Dehydropantoate. 5,10-Methylenetetrahydrofolate + 3-Methyl-2-oxobutanoic acid + H2O <=> Tetrahydrofolate + 2-Dehydropantoate (R01226, EC 2.1.2.11). Catalysed by 3-methyl-2-oxobutanoate hydroxymethyltransferase: ECP_0143.
Step 3: 2-Dehydropantoate => (R)-Pantoate. (R)-Pantoate + NADP+ <=> 2-Dehydropantoate + NADPH + H+ (R02472, EC 1.1.1.169). Catalysed by 2-dehydropantoate 2-reductase: ECP_0485.
Step 4: New starting compound: L-Aspartate => beta-Alanine. L-Aspartate <=> beta-Alanine + CO2 (R00489, EC 4.1.1.11). Catalysed by aspartate 1-decarboxylase: ECP_0139.
Step 5: (R)-Pantoate + beta-Alanine => Pantothenate. ATP + (R)-Pantoate + beta-Alanine <=> AMP + Diphosphate + Pantothenate (R02473, EC 6.3.2.1). Catalysed by pantoate--beta-alanine ligase: ECP_0142.

Coenzyme A biosynthesis, pantothenate => CoA (module M00120, complete in this genome)
Step 1: Pantothenate => D-4'-Phosphopantothenate. ATP + Pantothenate <=> ADP + D-4'-Phosphopantothenate (R03018, EC 2.7.1.33). Catalysed by type I pantothenate kinase: ECP_4188.
Step 2: D-4'-Phosphopantothenate => (R)-4'-Phosphopantothenoyl-L-cysteine. CTP + D-4'-Phosphopantothenate + L-Cysteine <=> CMP + Diphosphate + (R)-4'-Phosphopantothenoyl-L-cysteine (R04231, EC 6.3.2.5). Catalysed by phosphopantothenoylcysteine decarboxylase / phosphopantothenate---cysteine ligase: ECP_3737.
Step 3: (R)-4'-Phosphopantothenoyl-L-cysteine => Pantetheine 4'-phosphate. (R)-4'-Phosphopantothenoyl-L-cysteine <=> Pantetheine 4'-phosphate + CO2 (R03269, EC 4.1.1.36). Catalysed by phosphopantothenoylcysteine decarboxylase / phosphopantothenate---cysteine ligase: ECP_3737.
Step 4: Pantetheine 4'-phosphate => Dephospho-CoA. ATP + Pantetheine 4'-phosphate <=> Diphosphate + Dephospho-CoA (R03035, EC 2.7.7.3). Catalysed by pantetheine-phosphate adenylyltransferase: ECP_3732.
Step 5: Dephospho-CoA => CoA. ATP + Dephospho-CoA <=> ADP + CoA (R00130, EC 2.7.1.24). Catalysed by dephospho-CoA kinase: ECP_0104.

Biotin biosynthesis, pimeloyl-ACP/CoA => biotin (module M00123, complete in this genome)
Step 1: Pimeloyl-[acyl-carrier protein] => 8-Amino-7-oxononanoate. Pimeloyl-[acyl-carrier protein] + L-Alanine <=> 8-Amino-7-oxononanoate + Acyl-carrier protein + CO2 (R10124, EC 2.3.1.47). Catalysed by 8-amino-7-oxononanoate synthase: ECP_0790, ECP_3063.
Step 2: New starting compound: Pimeloyl-CoA => 8-Amino-7-oxononanoate. Pimeloyl-CoA + L-Alanine <=> 8-Amino-7-oxononanoate + CoA + CO2 (R03210, EC 2.3.1.47). Catalysed by 8-amino-7-oxononanoate synthase: ECP_0790, ECP_3063.
Step 3: 8-Amino-7-oxononanoate => 7,8-Diaminononanoate. S-Adenosyl-L-methionine + 8-Amino-7-oxononanoate <=> S-Adenosyl-4-methylthio-2-oxobutanoate + 7,8-Diaminononanoate (R03231, EC 2.6.1.62). Catalysed by adenosylmethionine---8-amino-7-oxononanoate aminotransferase: ECP_0788.
Step 4: 7,8-Diaminononanoate => Dethiobiotin. ATP + 7,8-Diaminononanoate + CO2 <=> ADP + Orthophosphate + Dethiobiotin (R03182, EC 6.3.3.3). Catalysed by dethiobiotin synthetase: ECP_0792, ECP_1537.
Step 5: Dethiobiotin => Biotin. Dethiobiotin + Sulfur donor + 2 S-Adenosyl-L-methionine + 2 e- + 2 H+ <=> Biotin + 2 L-Methionine + 2 5'-Deoxyadenosine (R01078, EC 2.8.1.6). Catalysed by biotin synthase: ECP_0789.

Molybdenum cofactor biosynthesis, GTP => molybdenum cofactor (module M00880, complete in this genome)
Step 1: GTP => (8S)-3',8-Cyclo-7,8-dihydroguanosine 5'-triphosphate. GTP + S-Adenosyl-L-methionine + Reduced acceptor <=> (8S)-3',8-Cyclo-7,8-dihydroguanosine 5'-triphosphate + 5'-Deoxyadenosine + L-Methionine + Acceptor (R09394, EC 4.1.99.22). Catalysed by GTP 3',8-cyclase: ECP_0795.
Step 2: (8S)-3',8-Cyclo-7,8-dihydroguanosine 5'-triphosphate => Precursor Z. (8S)-3',8-Cyclo-7,8-dihydroguanosine 5'-triphosphate + H2O <=> Precursor Z + Diphosphate (R11372, EC 4.6.1.17). Catalysed by cyclic pyranopterin monophosphate synthase: ECP_0797.
Step 3: Precursor Z => Molybdopterin. Precursor Z + 2 Thiocarboxy-[sulfur-carrier protein] <=> Molybdopterin + 2 Sulfur-carrier protein (R09395, EC 2.8.1.12). Catalysed by molybdopterin synthase catalytic subunit: ECP_0799.
Step 4: Molybdopterin => Adenylated molybdopterin. ATP + Molybdopterin <=> Diphosphate + Adenylated molybdopterin (R09726, EC 2.7.7.75). Catalysed by molybdopterin adenylyltransferase: ECP_0796; molybdopterin adenylyltransferase: ECP_0010.
Step 5: Adenylated molybdopterin => Molybdoenzyme molybdenum cofactor. Adenylated molybdopterin + Molybdate <=> Molybdoenzyme molybdenum cofactor + AMP + H2O (R09735, EC 2.10.1.1). Catalysed by molybdopterin molybdotransferase: ECP_0840.

Adenine ribonucleotide biosynthesis, IMP => ADP,ATP (module M00049, complete in this genome)
Step 1: IMP => N6-(1,2-Dicarboxyethyl)-AMP. GTP + IMP + L-Aspartate <=> GDP + Orthophosphate + N6-(1,2-Dicarboxyethyl)-AMP (R01135, EC 6.3.4.4). Catalysed by adenylosuccinate synthase: ECP_4422.
Step 2: N6-(1,2-Dicarboxyethyl)-AMP => AMP. N6-(1,2-Dicarboxyethyl)-AMP <=> Fumarate + AMP (R01083, EC 4.3.2.2). Catalysed by adenylosuccinate lyase: ECP_1126.
Step 3: AMP => ADP. ATP + AMP <=> 2 ADP (R00127, EC 2.7.4.3). Catalysed by adenylate kinase: ECP_0535.
Step 4: ADP => ATP. ATP + NDP <=> ADP + Nucleoside triphosphate (R00331, EC 2.7.4.6). Catalysed by nucleoside-diphosphate kinase: ECP_2523.

Lipoic acid biosynthesis, plants and bacteria, octanoyl-ACP => dihydrolipoyl-E2/H (module M00881, complete in this genome)
Step 1: Octanoyl-[acp] => [Lipoyl-carrier protein E2]-N6-octanoyl-L-lysine. Octanoyl-[acp] + Lipoyl-carrier protein E2 <=> [Lipoyl-carrier protein E2]-N6-octanoyl-L-lysine + Acyl-carrier protein (R12427, EC 2.3.1.181). Catalysed by lipoyl(octanoyl) transferase: ECP_0660.
Step 2: [Lipoyl-carrier protein E2]-N6-octanoyl-L-lysine => Enzyme N6-(dihydrolipoyl)lysine. [Lipoyl-carrier protein E2]-N6-octanoyl-L-lysine + [Fe-S] cluster scaffold protein carrying a [4Fe-4S]2+ cluster + 2 S-Adenosyl-L-methionine + 2 Reduced [2Fe-2S] ferredoxin + 8 H+ <=> Enzyme N6-(dihydrolipoyl)lysine + [Fe-S] cluster scaffold protein + 2 Hydrogen sulfide + 4 Fe2+ + 2 L-Methionine + 2 5'-Deoxyadenosine + 2 Oxidized [2Fe-2S] ferredoxin (R12423, EC 2.8.1.8). Catalysed by lipoyl synthase: ECP_0658.
Step 3: From the substrate of step 1: Octanoyl-[acp] => [Glycine cleavage system H]-N6-octanoyl-L-lysine. Octanoyl-[acp] + Glycine cleavage system H <=> [Glycine cleavage system H]-N6-octanoyl-L-lysine + Acyl-carrier protein (R12428, EC 2.3.1.181). Catalysed by lipoyl(octanoyl) transferase: ECP_0660.
Step 4: [Glycine cleavage system H]-N6-octanoyl-L-lysine => Dihydrolipoylprotein. [Glycine cleavage system H]-N6-octanoyl-L-lysine + [Fe-S] cluster scaffold protein carrying a [4Fe-4S]2+ cluster + 2 S-Adenosyl-L-methionine + 2 Reduced [2Fe-2S] ferredoxin + 8 H+ <=> Dihydrolipoylprotein + [Fe-S] cluster scaffold protein + 2 Hydrogen sulfide + 4 Fe2+ + 2 L-Methionine + 2 5'-Deoxyadenosine + 2 Oxidized [2Fe-2S] ferredoxin (R12424, EC 2.8.1.8). Catalysed by lipoyl synthase: ECP_0658.

Glutathione biosynthesis, glutamate => glutathione (module M00118, complete in this genome)
Step 1: L-Glutamate => gamma-L-Glutamyl-L-cysteine. ATP + L-Glutamate + L-Cysteine <=> ADP + Orthophosphate + gamma-L-Glutamyl-L-cysteine (R00894, EC 6.3.2.2). Catalysed by glutamate---cysteine ligase: ECP_2653.
Step 2: gamma-L-Glutamyl-L-cysteine => Glutathione. ATP + gamma-L-Glutamyl-L-cysteine + Glycine <=> ADP + Orthophosphate + Glutathione (R00497, EC 6.3.2.3). Catalysed by glutathione synthase: ECP_2941.

Thiamine biosynthesis, prokaryotes, AIR (+ DXP/tyrosine) => TMP/TPP (module M00127, partly present)
Step 1: Sulfur-carrier protein => Adenylyl-[sulfur-carrier protein]. Sulfur-carrier protein + ATP <=> Adenylyl-[sulfur-carrier protein] + Diphosphate (R07459, EC 2.7.7.73). Catalysed by sulfur carrier protein ThiS adenylyltransferase: ECP_4205.
Step 2: Adenylyl-[sulfur-carrier protein] => Thiocarboxy-[sulfur-carrier protein]. Reaction R07461. No gene is listed for this step.
Step 3: New starting compound: L-Tyrosine => Iminoglycine. L-Tyrosine + S-Adenosyl-L-methionine + Reduced acceptor <=> Iminoglycine + 4-Cresol + 5'-Deoxyadenosine + L-Methionine + Acceptor (R10246, EC 4.1.99.19). Catalysed by 2-iminoacetate synthase: ECP_4202.
Step 4: 1-Deoxy-D-xylulose 5-phosphate + Iminoglycine + Thiocarboxy-[sulfur-carrier protein] => 2-[(2R,5Z)-2-Carboxy-4-methylthiazol-5(2H)-ylidene]ethyl phosphate. 1-Deoxy-D-xylulose 5-phosphate + Iminoglycine + Thiocarboxy-[sulfur-carrier protein] <=> 2-[(2R,5Z)-2-Carboxy-4-methylthiazol-5(2H)-ylidene]ethyl phosphate + Sulfur-carrier protein + 2 H2O (R10247, EC 2.8.1.10). Catalysed by thiazole synthase: ECP_4203.
Step 5: 2-[(2R,5Z)-2-Carboxy-4-methylthiazol-5(2H)-ylidene]ethyl phosphate => 2-(2-Carboxy-4-methylthiazol-5-yl)ethyl phosphate. Reaction R09977. No gene is listed for this step.
Step 6: New starting compound: Aminoimidazole ribotide => 4-Amino-2-methyl-5-(phosphooxymethyl)pyrimidine. Aminoimidazole ribotide + S-Adenosyl-L-methionine <=> 4-Amino-2-methyl-5-(phosphooxymethyl)pyrimidine + 5'-Deoxyadenosine + L-Methionine + Formate + CO (R03472, EC 4.1.99.17). Catalysed by phosphomethylpyrimidine synthase: ECP_4207.
Step 7: 4-Amino-2-methyl-5-(phosphooxymethyl)pyrimidine => 4-Amino-5-hydroxymethyl-2-methylpyrimidine diphosphate. ATP + 4-Amino-2-methyl-5-(phosphooxymethyl)pyrimidine <=> ADP + 4-Amino-5-hydroxymethyl-2-methylpyrimidine diphosphate (R04509, EC 2.7.4.7). Catalysed by hydroxymethylpyrimidine/phosphomethylpyrimidine kinase: ECP_2141.
Step 8: 4-Amino-5-hydroxymethyl-2-methylpyrimidine diphosphate + 2-(2-Carboxy-4-methylthiazol-5-yl)ethyl phosphate => Thiamin monophosphate. 4-Amino-5-hydroxymethyl-2-methylpyrimidine diphosphate + 2-(2-Carboxy-4-methylthiazol-5-yl)ethyl phosphate <=> Thiamin monophosphate + Diphosphate + CO2 (R10712, EC 2.5.1.3). Catalysed by thiamine-phosphate pyrophosphorylase: ECP_4206.
Step 9: Thiamin monophosphate => Thiamin diphosphate. ATP + Thiamin monophosphate <=> ADP + Thiamin diphosphate (R00617, EC 2.7.4.16). Catalysed by thiamine-monophosphate kinase: ECP_0476.

Cobalamin biosynthesis, cobyrinate a,c-diamide => cobalamin (module M00122, partly present)
Step 1: Cob(II)yrinate a,c diamide => Adenosyl cobyrinate a,c diamide. 2 ATP + 2 Cob(II)yrinate a,c diamide + [Reduced NADPH---hemoprotein reductase] <=> 2 Triphosphate + 2 Adenosyl cobyrinate a,c diamide + [Oxidized NADPH---hemoprotein reductase] (R12184, EC 2.5.1.17). Catalysed by cob(I)alamin adenosyltransferase: ECP_1319.
Step 2: Adenosyl cobyrinate a,c diamide => Adenosyl cobyrinate hexaamide. Reaction R05225. No gene is listed for this step.
Step 3: Adenosyl cobyrinate hexaamide => Adenosyl cobinamide. Reaction R07302. No gene is listed for this step.
Step 4: Adenosyl cobinamide => Adenosyl cobinamide phosphate. Adenosyl cobinamide + ATP <=> Adenosyl cobinamide phosphate + ADP (R05221, EC 2.7.1.156). Catalysed by adenosylcobinamide kinase / adenosylcobinamide-phosphate guanylyltransferase: ECP_1991. Alternatively: Adenosyl cobinamide + GTP <=> Adenosyl cobinamide phosphate + GDP (R06558, EC 2.7.1.156). Catalysed by adenosylcobinamide kinase / adenosylcobinamide-phosphate guanylyltransferase: ECP_1991.
Step 5: Adenosyl cobinamide phosphate => Adenosine-GDP-cobinamide. Adenosyl cobinamide phosphate + GTP <=> Adenosine-GDP-cobinamide + Diphosphate (R05222, EC 2.7.7.62). Catalysed by adenosylcobinamide kinase / adenosylcobinamide-phosphate guanylyltransferase: ECP_1991.
Step 6: New starting compound: Dimethylbenzimidazole => N1-(5-Phospho-alpha-D-ribosyl)-5,6-dimethylbenzimidazole. Nicotinate D-ribonucleotide + Dimethylbenzimidazole <=> Nicotinate + N1-(5-Phospho-alpha-D-ribosyl)-5,6-dimethylbenzimidazole + H+ (R04148, EC 2.4.2.21). Catalysed by nicotinate-nucleotide--dimethylbenzimidazole phosphoribosyltransferase: ECP_1989.
Step 7: N1-(5-Phospho-alpha-D-ribosyl)-5,6-dimethylbenzimidazole => alpha-Ribazole. N1-(5-Phospho-alpha-D-ribosyl)-5,6-dimethylbenzimidazole + H2O <=> alpha-Ribazole + Orthophosphate (R04594, EC 3.1.3.73). Catalysed by alpha-ribazole phosphatase: ECP_0668.
Step 8: Adenosine-GDP-cobinamide + alpha-Ribazole => Cobamide coenzyme. Cobamide coenzyme + GMP <=> Adenosine-GDP-cobinamide + alpha-Ribazole (R05223, EC 2.7.8.26). Catalysed by adenosylcobinamide-GDP ribazoletransferase: ECP_1990.

C1-unit interconversion, prokaryotes (module M00140, partly present)
Step 1: Tetrahydrofolate => 5,10-Methylenetetrahydrofolate. 5,10-Methylenetetrahydrofolate + Glycine + H2O <=> Tetrahydrofolate + L-Serine (R00945, EC 2.1.2.1). Catalysed by glycine hydroxymethyltransferase: ECP_2552.
Step 2: 5,10-Methylenetetrahydrofolate <=> 5,10-Methenyltetrahydrofolate. 5,10-Methylenetetrahydrofolate + NADP+ <=> 5,10-Methenyltetrahydrofolate + NADPH (R01220, EC 1.5.1.5). Catalysed by methylenetetrahydrofolate dehydrogenase (NADP+) / methenyltetrahydrofolate cyclohydrolase: ECP_0590.
Step 3: 5,10-Methenyltetrahydrofolate <=> 10-Formyltetrahydrofolate. 5,10-Methenyltetrahydrofolate + H2O <=> 10-Formyltetrahydrofolate + H+ (R01655, EC 3.5.4.9). Catalysed by methylenetetrahydrofolate dehydrogenase (NADP+) / methenyltetrahydrofolate cyclohydrolase: ECP_0590.
Step 4: 10-Formyltetrahydrofolate => Tetrahydrofolate. Reaction R00943. No gene is listed for this step.

Further reactions
- Coproporphyrin III => Fe-coproporphyrin III. Fe-coproporphyrin III + 2 H+ <=> Coproporphyrin III + Fe2+ (R11329, EC 4.99.1.9). Catalysed by protoporphyrin/coproporphyrin ferrochelatase: ECP_0536.
- D-Fructose 6-phosphate => D-Mannose 6-phosphate. D-Mannose 6-phosphate <=> D-Fructose 6-phosphate (R00772, EC 5.3.1.8). Catalysed by mannose-6-phosphate isomerase: ECP_1557.
- D-Glucose 1-phosphate => UDP-glucose. UTP + D-Glucose 1-phosphate <=> Diphosphate + UDP-glucose (R00289, EC 2.7.7.9). Catalysed by UTP--glucose-1-phosphate uridylyltransferase: ECP_1283, ECP_2082.
- UDP-glucose => UDP-glucuronate. UDP-glucose + H2O + 2 NAD+ <=> UDP-glucuronate + 2 NADH + 2 H+ (R00286, EC 1.1.1.22). Catalysed by UDPglucose 6-dehydrogenase: ECP_2071.
- beta-D-Glucuronoside => D-Glucuronate. H2O + beta-D-Glucuronoside <=> D-Glucuronate + Alcohol (R01478, EC 3.2.1.31). Catalysed by beta-glucuronidase: ECP_1561.
- Thiamin monophosphate => Thiamine. Thiamin monophosphate + H2O <=> Thiamine + Orthophosphate (R02135, EC 3.1.3.1). Catalysed by alkaline phosphatase: ECP_0442.
- 8-Amino-7-(carboxyamino)nonanoate => Dethiobiotin. 8-Amino-7-(carboxyamino)nonanoate + ATP <=> Dethiobiotin + ADP + Orthophosphate (R12934, EC 6.3.3.3). Catalysed by dethiobiotin synthetase: ECP_0792, ECP_1537.
- Chorismate => 4-Amino-4-deoxychorismate. Chorismate + L-Glutamine <=> 4-Amino-4-deoxychorismate + L-Glutamate (R01716, EC 2.6.1.85). Catalysed by para-aminobenzoate synthetase component II: ECP_3451; para-aminobenzoate synthetase component I: ECP_1755.
- 4-Amino-4-deoxychorismate => 4-Aminobenzoate. 4-Amino-4-deoxychorismate <=> 4-Aminobenzoate + Pyruvate (R05553, EC 4.1.3.38). Catalysed by 4-amino-4-deoxychorismate lyase: ECP_1088.
- Phylloquinone => Phylloquinol. Phylloquinone + NADH + H+ <=> Phylloquinol + NAD+ (R03816, EC 1.6.5.2). Catalysed by NAD(P)H dehydrogenase (quinone): ECP_1003, ECP_2721; NAD(P)H dehydrogenase (quinone): ECP_4465.
- Heme => Heme O. Heme + H2O + trans,trans-Farnesyl diphosphate <=> Heme O + Diphosphate (R07411, EC 2.5.1.141). Catalysed by heme o synthase: ECP_0488.
- GTP => 7,8-Dihydroneopterin 3'-triphosphate. GTP + H2O <=> 7,8-Dihydroneopterin 3'-triphosphate + Formate (R00424, EC 3.5.4.16). Catalysed by GTP cyclohydrolase IA: ECP_2193.
- 7,8-Dihydroneopterin 3'-triphosphate => 6-Pyruvoyltetrahydropterin. 7,8-Dihydroneopterin 3'-triphosphate <=> 6-Pyruvoyltetrahydropterin + Triphosphate (R04286, EC 4.2.3.12). Catalysed by 6-pyruvoyltetrahydropterin/6-carboxytetrahydropterin synthase: ECP_2739.
- 4-Methyl-5-(2-phosphooxyethyl)thiazole + 4-Amino-5-hydroxymethyl-2-methylpyrimidine diphosphate => Thiamin monophosphate. 4-Amino-5-hydroxymethyl-2-methylpyrimidine diphosphate + 4-Methyl-5-(2-phosphooxyethyl)thiazole <=> Diphosphate + Thiamin monophosphate (R03223, EC 2.5.1.3). Catalysed by thiamine-phosphate pyrophosphorylase: ECP_4206.
- Menaquinone => Menaquinol. Menaquinone + H+ + NADH <=> Menaquinol + NAD+ (R02964, EC 1.6.5.2). Catalysed by NAD(P)H dehydrogenase (quinone): ECP_1003, ECP_2721; NAD(P)H dehydrogenase (quinone): ECP_4465.
- NAD+ => NADP+. ATP + NAD+ <=> ADP + NADP+ (R00104, EC 2.7.1.23). Catalysed by NAD+ kinase: ECP_2615.
- Dihydrofolate <=> Folate. Dihydrofolate + NAD+ <=> Folate + NADH + H+ (R02235, EC 1.5.1.3). Catalysed by dihydrofolate reductase: ECP_0048.
- Folate => Tetrahydrofolate. Tetrahydrofolate + 2 NAD+ <=> Folate + 2 NADH + 2 H+ (R00937, EC 1.5.1.3). Catalysed by dihydrofolate reductase: ECP_0048.
- Tetrahydrofolate <=> THF-L-glutamate. ATP + Tetrahydrofolate + L-Glutamate <=> ADP + Orthophosphate + THF-L-glutamate (R00942, EC 6.3.2.17). Catalysed by dihydrofolate synthase / folylpolyglutamate synthase: ECP_2354.
- Folate => Tetrahydrofolate. Tetrahydrofolate + 2 NADP+ <=> Folate + 2 NADPH + 2 H+ (R00940, EC 1.5.1.3). Catalysed by dihydrofolate reductase: ECP_0048.
- Dihydrofolate <=> Folate. Dihydrofolate + NADP+ <=> Folate + NADPH + H+ (R02236, EC 1.5.1.3). Catalysed by dihydrofolate reductase: ECP_0048.
- 4-Amino-5-hydroxymethyl-2-methylpyrimidine => 4-Amino-2-methyl-5-(phosphooxymethyl)pyrimidine. ATP + 4-Amino-5-hydroxymethyl-2-methylpyrimidine <=> ADP + 4-Amino-2-methyl-5-(phosphooxymethyl)pyrimidine (R03471, EC 2.7.1.49). Catalysed by hydroxymethylpyrimidine/phosphomethylpyrimidine kinase: ECP_2141.
- 5-(2-Hydroxyethyl)-4-methylthiazole => 4-Methyl-5-(2-phosphooxyethyl)thiazole. ATP + 5-(2-Hydroxyethyl)-4-methylthiazole <=> ADP + 4-Methyl-5-(2-phosphooxyethyl)thiazole (R04448, EC 2.7.1.50). Catalysed by hydroxyethylthiazole kinase: ECP_2142.
- Enzyme N6-(dihydrolipoyl)lysine <=> Enzyme N6-(lipoyl)lysine. Enzyme N6-(dihydrolipoyl)lysine + NAD+ <=> Enzyme N6-(lipoyl)lysine + NADH + H+ (R07618, EC 1.8.1.4). Catalysed by dihydrolipoyl dehydrogenase: ECP_0123, ECP_4276.
- Pyridoxal <=> Pyridoxal phosphate. ATP + Pyridoxal <=> ADP + Pyridoxal phosphate (R00174, EC 2.7.1.35). Catalysed by pyridoxine kinase: ECP_1581, ECP_2442.
- L-Methionine => S-Adenosyl-L-methionine. Orthophosphate + Diphosphate + S-Adenosyl-L-methionine <=> ATP + L-Methionine + H2O (R00177, EC 2.5.1.6). Catalysed by S-adenosylmethionine synthetase: ECP_2935.
- Nicotinamide => Nicotinate. Nicotinamide + H2O <=> Nicotinate + Ammonia (R01268, EC 3.5.1.19). Catalysed by nicotinamidase/pyrazinamidase: ECP_1716.
- Cob(I)alamin => Cobamide coenzyme. ATP + Cob(I)alamin <=> Triphosphate + Cobamide coenzyme (R01492, EC 2.5.1.154, 2.5.1.17). Catalysed by ethanolamine utilization cobalamin adenosyltransferase: ECP_2471; cob(I)alamin adenosyltransferase: ECP_1319.
- Pyridoxine <=> Pyridoxine phosphate. ATP + Pyridoxine <=> ADP + Pyridoxine phosphate (R01909, EC 2.7.1.35). Catalysed by pyridoxine kinase: ECP_1581, ECP_2442.
- L-Cysteine => [Enzyme]-S-sulfanylcysteine. [Enzyme]-cysteine + L-Cysteine <=> [Enzyme]-S-sulfanylcysteine + L-Alanine (R07460, EC 2.8.1.7). Catalysed by cysteine desulfurase: ECP_2535.
- Octanoic acid => [Lipoyl-carrier protein E2]-N6-octanoyl-L-lysine. ATP + Octanoic acid + Lipoyl-carrier protein E2 <=> [Lipoyl-carrier protein E2]-N6-octanoyl-L-lysine + AMP + Diphosphate (R12429, EC 6.3.1.20). Catalysed by lipoate---protein ligase: ECP_4770.
- 7,8-Dihydrobiopterin => Tetrahydrobiopterin. Tetrahydrobiopterin + NADP+ <=> 7,8-Dihydrobiopterin + NADPH + H+ (R11765, EC 1.5.1.3). Catalysed by dihydrofolate reductase: ECP_0048.
- THF-polyglutamate <=> THF-polyglutamate. ATP + THF-polyglutamate(n) + L-Glutamate <=> ADP + Orthophosphate + THF-polyglutamate(n+1) (R04241, EC 6.3.2.17). Catalysed by dihydrofolate synthase / folylpolyglutamate synthase: ECP_2354.

Other genes on the map
- ECP_3245: hypothetical protein YhbT [K24843]

Modules complete in this genome
- Riboflavin biosynthesis, plants and bacteria, GTP => riboflavin/FMN/FAD (M00125)
- Tetrahydrofolate biosynthesis, GTP => THF (M00126)
- Adenine ribonucleotide biosynthesis, IMP => ADP,ATP (M00049)
- De novo pyrimidine biosynthesis, glutamine (+ PRPP) => UMP (M00051)
- Pyrimidine ribonucleotide biosynthesis, UMP => UDP/UTP,CDP/CTP (M00052)
- NAD biosynthesis, aspartate => quinolinate => NAD (M00115)
- Menaquinone biosynthesis, chorismate (+ polyprenyl-PP) => menaquinol (M00116)
- Ubiquinone biosynthesis, prokaryotes, chorismate (+ polyprenyl-PP) => ubiquinol (M00117)
- Glutathione biosynthesis, glutamate => glutathione (M00118)
- Pantothenate biosynthesis, valine/L-aspartate => pantothenate (M00119)
- Coenzyme A biosynthesis, pantothenate => CoA (M00120)
- Heme biosynthesis, plants and bacteria, glutamate => heme (M00121)
- Biotin biosynthesis, pimeloyl-ACP/CoA => biotin (M00123)
- Pyridoxal phosphate biosynthesis, erythrose-4P => pyridoxal-P (M00124)
- Pimeloyl-ACP biosynthesis, BioC-BioH pathway, malonyl-ACP => pimeloyl-ACP (M00572)
- Siroheme biosynthesis, glutamyl-tRNA => siroheme (M00846)
- Lipoic acid biosynthesis, plants and bacteria, octanoyl-ACP => dihydrolipoyl-E2/H (M00881)
- Molybdenum cofactor biosynthesis, GTP => molybdenum cofactor (M00880)
- Ubiquinone biosynthesis, O2-independent, prokaryotes, chorismate (+ polyprenyl-PP) => ubiquinol (M00989)
